# Metabolic pathways - Brucella suis bv. 2 PT09172 (part 3 of 7)
KEGG pathway bsuv01100
Organism: Brucella suis bv. 2 PT09172 (Prokaryotes > Bacteria > Alphaproteobacteria > Brucella)
Projected from a reference pathway through KEGG orthologs, so not all of it need apply to this organism.

Leucine biosynthesis, 2-oxoisovalerate => 2-oxoisocaproate (module M00432, complete in this genome)
(3) (2R,3S)-3-Isopropylmalate <=> 4-Methyl-2-oxopentanoate. (2R,3S)-3-Isopropylmalate + NAD+ <=> (2S)-2-Isopropyl-3-oxosuccinate + NADH + H+ (R04426, EC 1.1.1.85). Catalysed by 3-isopropylmalate dehydrogenase: leuB (BSPT2_II0832). Then: 4-Methyl-2-oxopentanoate + CO2 <=> (2S)-2-Isopropyl-3-oxosuccinate (R01652). Non-enzymatic.

Fatty acid biosynthesis, initiation (module M00082, complete in this genome)
(1) Acetyl-CoA <=> Malonyl-CoA. ATP + Acetyl-CoA + HCO3- <=> ADP + Orthophosphate + Malonyl-CoA (R00742, EC 6.4.1.2). Catalysed by acetyl-CoA carboxylase, biotin carboxylase subunit: accC (BSPT2_I0795); acetyl-CoA carboxylase carboxyl transferase subunit alpha: BSPT2_I1831; acetyl-CoA carboxylase carboxyl transferase subunit beta: BSPT2_I1907; acetyl-CoA carboxylase biotin carboxyl carrier protein: BSPT2_I0793.
(2) Malonyl-CoA <=> Malonyl-[acyl-carrier protein]. Malonyl-CoA + Acyl-carrier protein <=> CoA + Malonyl-[acyl-carrier protein] (R01626, EC 2.3.1.39). Catalysed by [acyl-carrier-protein] S-malonyltransferase: fabD (BSPT2_I1243).
(3) From the substrate of step 1: Acetyl-CoA <=> Acetyl-[acyl-carrier protein]. Reaction R01624. No gene is listed for this step.
(4) Acetyl-[acyl-carrier protein] + Malonyl-[acyl-carrier protein] <=> Acetoacetyl-[acp]. Reaction R04355 (fabB, BSPT2_I0853, tcmK, BSPT2_I1240), as in step 1 of module M00083.
- Alternative to steps 3-4: Acetyl-CoA + Malonyl-[acyl-carrier protein] <=> Acetoacetyl-[acp]. Acetyl-CoA + Malonyl-[acyl-carrier protein] <=> Acetoacetyl-[acp] + CoA + CO2 (R10707, EC 2.3.1.180). Catalysed by 3-oxoacyl-[acyl-carrier-protein] synthase III: fabH (BSPT2_I0931), BSPT2_II0449.

Lipoic acid biosynthesis, plants and bacteria, octanoyl-ACP => dihydrolipoyl-E2/H (module M00881, complete in this genome)
(1) Octanoyl-[acp] <=> [Lipoyl-carrier protein E2]-N6-octanoyl-L-lysine. Octanoyl-[acp] + Lipoyl-carrier protein E2 <=> [Lipoyl-carrier protein E2]-N6-octanoyl-L-lysine + Acyl-carrier protein (R12427, EC 2.3.1.181). Catalysed by lipoyl(octanoyl) transferase: lipB (BSPT2_II0546).
(2) [Lipoyl-carrier protein E2]-N6-octanoyl-L-lysine <=> Enzyme N6-(dihydrolipoyl)lysine. [Lipoyl-carrier protein E2]-N6-octanoyl-L-lysine + [Fe-S] cluster scaffold protein carrying a [4Fe-4S]2+ cluster + 2 S-Adenosyl-L-methionine + 2 Reduced [2Fe-2S] ferredoxin + 8 H+ <=> Enzyme N6-(dihydrolipoyl)lysine + [Fe-S] cluster scaffold protein + 2 Hydrogen sulfide + 4 Fe2+ + 2 L-Methionine + 2 5'-Deoxyadenosine + 2 Oxidized [2Fe-2S] ferredoxin (R12423, EC 2.8.1.8). Catalysed by lipoyl synthase: BSPT2_I0574.
(3) From the substrate of step 1: Octanoyl-[acp] <=> [Glycine cleavage system H]-N6-octanoyl-L-lysine. Octanoyl-[acp] + Glycine cleavage system H <=> [Glycine cleavage system H]-N6-octanoyl-L-lysine + Acyl-carrier protein (R12428, EC 2.3.1.181). Catalysed by lipoyl(octanoyl) transferase: lipB.
(4) [Glycine cleavage system H]-N6-octanoyl-L-lysine <=> Dihydrolipoylprotein. [Glycine cleavage system H]-N6-octanoyl-L-lysine + [Fe-S] cluster scaffold protein carrying a [4Fe-4S]2+ cluster + 2 S-Adenosyl-L-methionine + 2 Reduced [2Fe-2S] ferredoxin + 8 H+ <=> Dihydrolipoylprotein + [Fe-S] cluster scaffold protein + 2 Hydrogen sulfide + 4 Fe2+ + 2 L-Methionine + 2 5'-Deoxyadenosine + 2 Oxidized [2Fe-2S] ferredoxin (R12424, EC 2.8.1.8). Catalysed by lipoyl synthase: BSPT2_I0574.

Guanine ribonucleotide degradation, GMP => Urate (module M00959, complete in this genome)
(1) GMP <=> Guanosine. GMP + H2O <=> Guanosine + Orthophosphate (R01227, EC 3.1.3.5). Catalysed by 5'/3'-nucleotidase: surE.
(2) Guanosine <=> Guanine. Guanosine + Orthophosphate <=> Guanine + alpha-D-Ribose 1-phosphate (R02147, EC 2.4.2.1). Catalysed by purine-nucleoside/S-methyl-5'-thioadenosine phosphorylase / adenosine deaminase: BSPT2_I1546.
(3) Guanine <=> Xanthine. Guanine + H2O <=> Xanthine + Ammonia (R01676, EC 3.5.4.3). Catalysed by guanine deaminase: BSPT2_I1340.
(4) Xanthine <=> Urate. Reaction R02103 (BSPT2_I1346, xdhB), as in step 7 of module M00958.

Serine biosynthesis, glycerate-3P => serine (module M00020, complete in this genome)
(1) 3-Phospho-D-glycerate <=> 3-Phosphonooxypyruvate. 3-Phospho-D-glycerate + NAD+ <=> 3-Phosphonooxypyruvate + NADH + H+ (R01513, EC 1.1.1.95). Catalysed by D-3-phosphoglycerate dehydrogenase / 2-oxoglutarate reductase: BSPT2_II0412, serA (BSPT2_II1122).
(2) 3-Phosphonooxypyruvate <=> O-Phospho-L-serine. O-Phospho-L-serine + 2-Oxoglutarate <=> 3-Phosphonooxypyruvate + L-Glutamate (R04173, EC 2.6.1.52). Catalysed by phosphoserine aminotransferase: BSPT2_II1124.
(3) O-Phospho-L-serine <=> L-Serine. O-Phospho-L-serine + H2O <=> L-Serine + Orthophosphate (R00582, EC 3.1.3.3). Catalysed by phosphoserine phosphatase: serB (BSPT2_I1407).

Proline biosynthesis, glutamate => proline (module M00015, complete in this genome)
(1) L-Glutamate <=> L-Glutamyl 5-phosphate. ATP + L-Glutamate <=> ADP + L-Glutamyl 5-phosphate (R00239, EC 2.7.2.11). Catalysed by glutamate 5-kinase: BSPT2_II1279.
(2) L-Glutamyl 5-phosphate <=> L-Glutamate 5-semialdehyde. L-Glutamate 5-semialdehyde + Orthophosphate + NADP+ <=> L-Glutamyl 5-phosphate + NADPH + H+ (R03313, EC 1.2.1.41). Catalysed by glutamate-5-semialdehyde dehydrogenase: proA (BSPT2_II1278).
(3) L-Glutamate 5-semialdehyde <=> (S)-1-Pyrroline-5-carboxylate. L-Glutamate 5-semialdehyde <=> (S)-1-Pyrroline-5-carboxylate + H2O (R03314). Non-enzymatic.
(4) (S)-1-Pyrroline-5-carboxylate <=> L-Proline. L-Proline + NADP+ <=> (S)-1-Pyrroline-5-carboxylate + NADPH + H+ (R01251, EC 1.5.1.2). Catalysed by pyrroline-5-carboxylate reductase: BSPT2_II0722.

Propanoyl-CoA metabolism, propanoyl-CoA => succinyl-CoA (module M00741, complete in this genome)
(1) Propanoyl-CoA <=> (S)-Methylmalonyl-CoA. ATP + Propanoyl-CoA + HCO3- <=> ADP + Orthophosphate + (S)-Methylmalonyl-CoA (R01859, EC 6.4.1.3). Catalysed by propionyl-CoA carboxylase alpha subunit: BSPT2_I0511; propionyl-CoA carboxylase beta subunit: BSPT2_I0512.
(2) (S)-Methylmalonyl-CoA <=> (R)-Methylmalonyl-CoA. (R)-Methylmalonyl-CoA <=> (S)-Methylmalonyl-CoA (R02765, EC 5.1.99.1). Catalysed by methylmalonyl-CoA/ethylmalonyl-CoA epimerase: Methylmalonyl-CoA epimerase  (BSPT2_I0885).
(3) (R)-Methylmalonyl-CoA <=> Succinyl-CoA (R00833, EC 5.4.99.2). Catalysed by methylmalonyl-CoA mutase: BSPT2_I0510.

UDP-Glc biosynthesis, Glc => UDP-Glc (module M00549, complete in this genome)
(1) alpha-D-Glucose <=> alpha-D-Glucose 6-phosphate. ATP + alpha-D-Glucose <=> ADP + alpha-D-Glucose 6-phosphate (R01786, EC 2.7.1.2). Catalysed by glucokinase: glk (BSPT2_II1002).
(2) alpha-D-Glucose 6-phosphate <=> D-Glucose 1-phosphate. D-Glucose 1-phosphate <=> alpha-D-Glucose 6-phosphate (R00959, EC 5.4.2.2). Catalysed by phosphoglucomutase: pgm (BSPT2_I0053).
(3) D-Glucose 1-phosphate <=> UDP-glucose. UTP + D-Glucose 1-phosphate <=> Diphosphate + UDP-glucose (R00289, EC 2.7.7.9). Catalysed by UTP--glucose-1-phosphate uridylyltransferase: BSPT2_II0039.

Betaine biosynthesis, choline => betaine (module M00555, complete in this genome)
(1) Choline <=> Betaine aldehyde. Choline + Acceptor <=> Betaine aldehyde + Reduced acceptor (R01025, EC 1.1.99.1). Catalysed by choline dehydrogenase: betA (BSPT2_I1151).
(2) Betaine aldehyde <=> Betaine. Betaine aldehyde + NAD+ + H2O <=> Betaine + NADH + 2 H+ (R02565, EC 1.2.1.8). Catalysed by betaine-aldehyde dehydrogenase: betB (BSPT2_I1152). Alternatively: Betaine aldehyde + NADP+ + H2O <=> Betaine + NADPH + 2 H+ (R02566, EC 1.2.1.8). Catalysed by betaine-aldehyde dehydrogenase: betB.

Phosphatidylcholine (PC) biosynthesis, PE => PC (module M00091, complete in this genome)
(1) Phosphatidylethanolamine <=> Phosphatidyl-N-methylethanolamine. S-Adenosyl-L-methionine + Phosphatidylethanolamine <=> S-Adenosyl-L-homocysteine + Phosphatidyl-N-methylethanolamine (R02056, EC 2.1.1.17). Catalysed by phosphatidylethanolamine/phosphatidyl-N-methylethanolamine N-methyltransferase: BSPT2_I1928.
(2) Phosphatidyl-N-methylethanolamine <=> Phosphatidyl-N-dimethylethanolamine. S-Adenosyl-L-methionine + Phosphatidyl-N-methylethanolamine <=> S-Adenosyl-L-homocysteine + Phosphatidyl-N-dimethylethanolamine (R03424, EC 2.1.1.71). Catalysed by phosphatidylethanolamine/phosphatidyl-N-methylethanolamine N-methyltransferase: BSPT2_I1928.
(3) Phosphatidyl-N-dimethylethanolamine <=> Phosphatidylcholine. S-Adenosyl-L-methionine + Phosphatidyl-N-dimethylethanolamine <=> S-Adenosyl-L-homocysteine + Phosphatidylcholine (R01320, EC 2.1.1.71). Catalysed by phosphatidylethanolamine/phosphatidyl-N-methylethanolamine N-methyltransferase: BSPT2_I1928.

Phosphatidylethanolamine (PE) biosynthesis, PA => PS => PE (module M00093, complete in this genome)
(1) Phosphatidate <=> CDP-diacylglycerol. CTP + Phosphatidate <=> Diphosphate + CDP-diacylglycerol (R01799, EC 2.7.7.41). Catalysed by phosphatidate cytidylyltransferase: cdsA (BSPT2_I0543).
(2) CDP-diacylglycerol <=> Phosphatidylserine. CDP-diacylglycerol + L-Serine <=> CMP + Phosphatidylserine (R01800, EC 2.7.8.8). Catalysed by CDP-diacylglycerol---serine O-phosphatidyltransferase: pssA (BSPT2_I1254).
(3) Phosphatidylserine <=> Phosphatidylethanolamine. Phosphatidylserine <=> Phosphatidylethanolamine + CO2 (R02055, EC 4.1.1.65). Catalysed by phosphatidylserine decarboxylase: BSPT2_I1255.

Arginine biosynthesis, ornithine => arginine (module M00844, complete in this genome)
(1) Carbamoyl phosphate + L-Ornithine <=> L-Citrulline. Carbamoyl phosphate + L-Ornithine <=> Orthophosphate + L-Citrulline (R01398, EC 2.1.3.3). Catalysed by ornithine carbamoyltransferase: argF (BSPT2_I0321).
(2) L-Citrulline + L-Aspartate <=> N-(L-Arginino)succinate. ATP + L-Citrulline + L-Aspartate <=> AMP + Diphosphate + N-(L-Arginino)succinate (R01954, EC 6.3.4.5). Catalysed by argininosuccinate synthase: BSPT2_I0070.
(3) N-(L-Arginino)succinate <=> L-Arginine + Fumarate. N-(L-Arginino)succinate <=> Fumarate + L-Arginine (R01086, EC 4.3.2.1). Catalysed by argininosuccinate lyase: argH (BSPT2_I1782).

UDP-Xyl/L-Ara biosynthesis, UDP-Glc => UDP-Xyl => UDP-L-Ala (module M00997, complete in this genome)
(1) UDP-glucose <=> UDP-glucuronate. UDP-glucose + H2O + 2 NAD+ <=> UDP-glucuronate + 2 NADH + 2 H+ (R00286, EC 1.1.1.22). Catalysed by UDPglucose 6-dehydrogenase: BSPT2_II0498.
(2) UDP-glucuronate <=> UDP-D-xylose. UDP-glucuronate <=> UDP-D-xylose + CO2 (R01384, EC 4.1.1.35). Catalysed by UDP-glucuronate decarboxylase: BSPT2_II0494.
(3) UDP-D-xylose <=> UDP-L-arabinose. UDP-L-arabinose <=> UDP-D-xylose (R01473, EC 5.1.3.5). Catalysed by UDP-arabinose 4-epimerase: BSPT2_II0495.

Cysteine biosynthesis, serine => cysteine (module M00021, complete in this genome)
(1) L-Serine <=> O-Acetyl-L-serine. L-Serine + Acetyl-CoA <=> O-Acetyl-L-serine + CoA (R00586, EC 2.3.1.30). Catalysed by serine O-acetyltransferase: BSPT2_I0436.
(2) O-Acetyl-L-serine + Hydrogen sulfide <=> L-Cysteine. O-Acetyl-L-serine + Hydrogen sulfide <=> L-Cysteine + Acetate (R00897, EC 2.5.1.47). Catalysed by cysteine synthase: BSPT2_I0647, BSPT2_I1768.

Polyamine biosynthesis, arginine => ornithine => putrescine (module M00134, complete in this genome)
(1) L-Arginine <=> L-Ornithine. L-Arginine + H2O <=> L-Ornithine + Urea (R00551, EC 3.5.3.1). Catalysed by arginase: BSPT2_II0843.
(2) L-Ornithine <=> Putrescine. L-Ornithine <=> Putrescine + CO2 (R00670, EC 4.1.1.17). Catalysed by ornithine decarboxylase: BSPT2_II0065.

Glutathione biosynthesis, glutamate => glutathione (module M00118, complete in this genome)
(1) L-Glutamate <=> gamma-L-Glutamyl-L-cysteine. ATP + L-Glutamate + L-Cysteine <=> ADP + Orthophosphate + gamma-L-Glutamyl-L-cysteine (R00894, EC 6.3.2.2). Catalysed by glutamate---cysteine ligase: BSPT2_II0701.
(2) gamma-L-Glutamyl-L-cysteine <=> Glutathione. ATP + gamma-L-Glutamyl-L-cysteine + Glycine <=> ADP + Orthophosphate + Glutathione (R00497, EC 6.3.2.3). Catalysed by glutathione synthase: gshB (BSPT2_I1932).

Phosphate acetyltransferase-acetate kinase pathway, acetyl-CoA => acetate (module M00579, complete in this genome)
(1) Acetyl-CoA <=> Acetyl phosphate. Acetyl-CoA + Orthophosphate <=> CoA + Acetyl phosphate (R00230, EC 2.3.1.8). Catalysed by phosphate acetyltransferase: BSPT2_I0143.
(2) Acetyl phosphate <=> Acetate. ATP + Acetate <=> ADP + Acetyl phosphate (R00315, EC 2.7.2.1). Catalysed by acetate kinase: BSPT2_II0341.

CAM (Crassulacean acid metabolism), light (module M00169, complete in this genome)
(1) (S)-Malate <=> Pyruvate + CO2. (S)-Malate + NADP+ <=> Pyruvate + CO2 + NADPH + H+ (R00216, EC 1.1.1.40). Catalysed by malate dehydrogenase (oxaloacetate-decarboxylating)(NADP+): BSPT2_I0144, BSPT2_I0685.
(2) Pyruvate <=> Phosphoenolpyruvate. ATP + Pyruvate + Orthophosphate <=> AMP + Phosphoenolpyruvate + Diphosphate (R00206, EC 2.7.9.1). Catalysed by pyruvate, orthophosphate dikinase: ppdK (BSPT2_I1202).

Proline degradation, proline => glutamate (module M00970, complete in this genome)
(1) L-Proline <=> (S)-1-Pyrroline-5-carboxylate. L-Proline + Quinone <=> (S)-1-Pyrroline-5-carboxylate + Hydroquinone (R01253, EC 1.5.5.2). Catalysed by RHH-type transcriptional regulator, proline utilization regulon repressor / proline dehydrogenase / delta 1-pyrroline-5-carboxylate dehydrogenase: BSPT2_II0664.
(2) (S)-1-Pyrroline-5-carboxylate <=> L-Glutamate 5-semialdehyde. L-Glutamate 5-semialdehyde <=> (S)-1-Pyrroline-5-carboxylate + H2O (R03314). Non-enzymatic.
(3) L-Glutamate 5-semialdehyde <=> L-Glutamate. L-Glutamate 5-semialdehyde + NADP+ + H2O <=> L-Glutamate + NADPH + H+ (R13148, EC 1.2.1.88). Catalysed by RHH-type transcriptional regulator, proline utilization regulon repressor / proline dehydrogenase / delta 1-pyrroline-5-carboxylate dehydrogenase: BSPT2_II0664.

beta-Oxidation (module M00087, partly present)
(1) Palmitoyl-CoA <=> trans-Hexadec-2-enoyl-CoA. Palmitoyl-CoA + FAD <=> trans-Hexadec-2-enoyl-CoA + FADH2 (R01279, EC 1.3.8.7). Catalysed by acyl-CoA dehydrogenase: BSPT2_II0740.
(2) trans-Hexadec-2-enoyl-CoA <=> (S)-3-Hydroxyhexadecanoyl-CoA. (S)-3-Hydroxyhexadecanoyl-CoA <=> trans-Hexadec-2-enoyl-CoA + H2O (R04738, EC 4.2.1.17). Catalysed by enoyl-CoA hydratase: BSPT2_I1985, BSPT2_II0184, BSPT2_II1042; 3-hydroxyacyl-CoA dehydrogenase / enoyl-CoA hydratase / 3-hydroxybutyryl-CoA epimerase: BSPT2_II0734.
(3) (S)-3-Hydroxyhexadecanoyl-CoA <=> 3-Oxopalmitoyl-CoA. (S)-3-Hydroxyhexadecanoyl-CoA + NAD+ <=> 3-Oxopalmitoyl-CoA + NADH + H+ (R04737, EC 1.1.1.35). Catalysed by 3-hydroxyacyl-CoA dehydrogenase / enoyl-CoA hydratase / 3-hydroxybutyryl-CoA epimerase: BSPT2_II0734.
(4) 3-Oxopalmitoyl-CoA <=> Tetradecanoyl-CoA + Acetyl-CoA. Reaction R03991. No gene is listed for this step.
(5) Tetradecanoyl-CoA <=> trans-Tetradec-2-enoyl-CoA. Tetradecanoyl-CoA + FAD <=> trans-Tetradec-2-enoyl-CoA + FADH2 (R03990, EC 1.3.8.7). Catalysed by acyl-CoA dehydrogenase: BSPT2_II0740.
(6) trans-Tetradec-2-enoyl-CoA <=> (S)-3-Hydroxytetradecanoyl-CoA. (S)-3-Hydroxytetradecanoyl-CoA <=> trans-Tetradec-2-enoyl-CoA + H2O (R04740, EC 4.2.1.17). Catalysed by enoyl-CoA hydratase: BSPT2_I1985, BSPT2_II0184, BSPT2_II1042; 3-hydroxyacyl-CoA dehydrogenase / enoyl-CoA hydratase / 3-hydroxybutyryl-CoA epimerase: BSPT2_II0734.
(7) (S)-3-Hydroxytetradecanoyl-CoA <=> 3-Oxotetradecanoyl-CoA. (S)-3-Hydroxytetradecanoyl-CoA + NAD+ <=> 3-Oxotetradecanoyl-CoA + NADH (R04739, EC 1.1.1.35). Catalysed by 3-hydroxyacyl-CoA dehydrogenase / enoyl-CoA hydratase / 3-hydroxybutyryl-CoA epimerase: BSPT2_II0734.
(8) 3-Oxotetradecanoyl-CoA <=> Lauroyl-CoA + Acetyl-CoA. Reaction R03858. No gene is listed for this step.
(9) Lauroyl-CoA <=> 2-trans-Dodecenoyl-CoA. Lauroyl-CoA + FAD <=> 2-trans-Dodecenoyl-CoA + FADH2 (R03857, EC 1.3.8.7). Catalysed by acyl-CoA dehydrogenase: BSPT2_II0740.
(10) 2-trans-Dodecenoyl-CoA <=> (S)-3-Hydroxydodecanoyl-CoA. (S)-3-Hydroxydodecanoyl-CoA <=> 2-trans-Dodecenoyl-CoA + H2O (R04170, EC 4.2.1.17). Catalysed by enoyl-CoA hydratase: BSPT2_I1985, BSPT2_II0184, BSPT2_II1042; 3-hydroxyacyl-CoA dehydrogenase / enoyl-CoA hydratase / 3-hydroxybutyryl-CoA epimerase: BSPT2_II0734.
(11) (S)-3-Hydroxydodecanoyl-CoA <=> 3-Oxododecanoyl-CoA. (S)-3-Hydroxydodecanoyl-CoA + NAD+ <=> 3-Oxododecanoyl-CoA + NADH + H+ (R04741, EC 1.1.1.35). Catalysed by 3-hydroxyacyl-CoA dehydrogenase / enoyl-CoA hydratase / 3-hydroxybutyryl-CoA epimerase: BSPT2_II0734.
(12) 3-Oxododecanoyl-CoA <=> Decanoyl-CoA + Acetyl-CoA. Reaction R04742. No gene is listed for this step.
(13) Decanoyl-CoA <=> trans-Dec-2-enoyl-CoA. Decanoyl-CoA + FAD <=> trans-Dec-2-enoyl-CoA + FADH2 (R04754, EC 1.3.8.7). Catalysed by acyl-CoA dehydrogenase: BSPT2_II0740.
(14) trans-Dec-2-enoyl-CoA <=> (S)-Hydroxydecanoyl-CoA. (S)-Hydroxydecanoyl-CoA <=> trans-Dec-2-enoyl-CoA + H2O (R04744, EC 4.2.1.17). Catalysed by enoyl-CoA hydratase: BSPT2_I1985, BSPT2_II0184, BSPT2_II1042; 3-hydroxyacyl-CoA dehydrogenase / enoyl-CoA hydratase / 3-hydroxybutyryl-CoA epimerase: BSPT2_II0734.
(15) (S)-Hydroxydecanoyl-CoA <=> 3-Oxodecanoyl-CoA. Reaction R04743. No gene is listed for this step.
(16) 3-Oxodecanoyl-CoA <=> Octanoyl-CoA + Acetyl-CoA. Reaction R03778. No gene is listed for this step.
(17) Octanoyl-CoA <=> trans-Oct-2-enoyl-CoA. Octanoyl-CoA + FAD <=> trans-Oct-2-enoyl-CoA + FADH2 (R03777, EC 1.3.8.7). Catalysed by acyl-CoA dehydrogenase: BSPT2_II0740.
(18) trans-Oct-2-enoyl-CoA <=> (S)-3-Hydroxyoctanoyl-CoA. (S)-3-Hydroxyoctanoyl-CoA <=> trans-Oct-2-enoyl-CoA + H2O (R04746, EC 4.2.1.17). Catalysed by enoyl-CoA hydratase: BSPT2_I1985, BSPT2_II0184, BSPT2_II1042; 3-hydroxyacyl-CoA dehydrogenase / enoyl-CoA hydratase / 3-hydroxybutyryl-CoA epimerase: BSPT2_II0734.
(19) (S)-3-Hydroxyoctanoyl-CoA <=> 3-Oxooctanoyl-CoA. (S)-3-Hydroxyoctanoyl-CoA + NAD+ <=> 3-Oxooctanoyl-CoA + NADH + H+ (R04745, EC 1.1.1.35). Catalysed by 3-hydroxyacyl-CoA dehydrogenase / enoyl-CoA hydratase / 3-hydroxybutyryl-CoA epimerase: BSPT2_II0734.
(20) 3-Oxooctanoyl-CoA <=> Hexanoyl-CoA + Acetyl-CoA. Reaction R04747. No gene is listed for this step.
(21) Hexanoyl-CoA <=> trans-Hex-2-enoyl-CoA. Hexanoyl-CoA + FAD <=> trans-Hex-2-enoyl-CoA + FADH2 (R04751, EC 1.3.8.1, 1.3.8.7). Catalysed by butyryl-CoA dehydrogenase: BSPT2_II0406; acyl-CoA dehydrogenase: BSPT2_II0740.
(22) trans-Hex-2-enoyl-CoA <=> (S)-Hydroxyhexanoyl-CoA. (S)-Hydroxyhexanoyl-CoA <=> trans-Hex-2-enoyl-CoA + H2O (R04749, EC 4.2.1.17). Catalysed by enoyl-CoA hydratase: BSPT2_I1985, BSPT2_II0184, BSPT2_II1042; 3-hydroxyacyl-CoA dehydrogenase / enoyl-CoA hydratase / 3-hydroxybutyryl-CoA epimerase: BSPT2_II0734.
(23) (S)-Hydroxyhexanoyl-CoA <=> 3-Oxohexanoyl-CoA. (S)-Hydroxyhexanoyl-CoA + NAD+ <=> 3-Oxohexanoyl-CoA + NADH + H+ (R04748, EC 1.1.1.35). Catalysed by 3-hydroxyacyl-CoA dehydrogenase / enoyl-CoA hydratase / 3-hydroxybutyryl-CoA epimerase: BSPT2_II0734.
(24) 3-Oxohexanoyl-CoA <=> Butanoyl-CoA + Acetyl-CoA. Acetyl-CoA + Butanoyl-CoA <=> CoA + 3-Oxohexanoyl-CoA (R01177, EC 2.3.1.9). Catalysed by acetyl-CoA C-acetyltransferase: BSPT2_II0407, BSPT2_II0735, phbA-1 (BSPT2_II1206).
(25) Butanoyl-CoA <=> Crotonoyl-CoA. Butanoyl-CoA + FAD <=> FADH2 + Crotonoyl-CoA (R01175, EC 1.3.8.1, 1.3.8.7). Catalysed by butyryl-CoA dehydrogenase: BSPT2_II0406; acyl-CoA dehydrogenase: BSPT2_II0740.
(26) Crotonoyl-CoA <=> (S)-3-Hydroxybutanoyl-CoA. (S)-3-Hydroxybutanoyl-CoA <=> Crotonoyl-CoA + H2O (R03026, EC 4.2.1.150, 4.2.1.17). Catalysed by enoyl-CoA hydratase: BSPT2_I1985, BSPT2_II0184, BSPT2_II1042; short-chain-enoyl-CoA hydratase: BSPT2_I1846; 3-hydroxyacyl-CoA dehydrogenase / enoyl-CoA hydratase / 3-hydroxybutyryl-CoA epimerase: BSPT2_II0734.
(27) (S)-3-Hydroxybutanoyl-CoA <=> Acetoacetyl-CoA. (S)-3-Hydroxybutanoyl-CoA + NAD+ <=> Acetoacetyl-CoA + NADH + H+ (R01975, EC 1.1.1.35). Catalysed by 3-hydroxyacyl-CoA dehydrogenase / enoyl-CoA hydratase / 3-hydroxybutyryl-CoA epimerase: BSPT2_II0734.
(28) Acetoacetyl-CoA <=> Acetyl-CoA. 2 Acetyl-CoA <=> CoA + Acetoacetyl-CoA (R00238, EC 2.3.1.9). Catalysed by acetyl-CoA C-acetyltransferase: BSPT2_II0407, BSPT2_II0735, phbA-1.

Reductive pentose phosphate cycle (Calvin cycle) (module M00165, partly present)
(1) CO2 + D-Ribulose 1,5-bisphosphate <=> 3-Phospho-D-glycerate. Reaction R00024. No gene is listed for this step.
(2) 3-Phospho-D-glycerate <=> 3-Phospho-D-glyceroyl phosphate. Reaction R01512 (BSPT2_II1166), as in step 4 of module M00003.
(3) 3-Phospho-D-glyceroyl phosphate <=> D-Glyceraldehyde 3-phosphate. Reaction R01061 (gap), as in step 5 of module M00003.
(4) D-Glyceraldehyde 3-phosphate <=> Glycerone phosphate. Reaction R01015 (tpiA), as in step 6 of module M00003.
(5) D-Glyceraldehyde 3-phosphate + Glycerone phosphate <=> D-Fructose 1,6-bisphosphate. Reaction R01068 (fba), as in step 7 of module M00003.
(6) D-Fructose 1,6-bisphosphate <=> D-Fructose 6-phosphate. Reaction R00762 (BSPT2_II0815, glpX), as in step 8 of module M00003.
(7) D-Fructose 6-phosphate + D-Glyceraldehyde 3-phosphate <=> D-Erythrose 4-phosphate + D-Xylulose 5-phosphate. Reaction R01067 (tkt), as in step 8 of module M00004.
(8) D-Erythrose 4-phosphate + Glycerone phosphate <=> Sedoheptulose 1,7-bisphosphate. Sedoheptulose 1,7-bisphosphate <=> Glycerone phosphate + D-Erythrose 4-phosphate (R01829, EC 4.1.2.13). Catalysed by fructose-bisphosphate aldolase, class II: fba.
(9) From the product of step 7: D-Erythrose 4-phosphate + D-Fructose 6-phosphate <=> Sedoheptulose 7-phosphate + D-Glyceraldehyde 3-phosphate. Reaction R08575 (talC), as in step 7 of module M00004.
(10) From the product of step 8: Sedoheptulose 1,7-bisphosphate <=> Sedoheptulose 7-phosphate. Sedoheptulose 1,7-bisphosphate + H2O <=> Sedoheptulose 7-phosphate + Orthophosphate (R01845, EC 3.1.3.11, 3.1.3.37). Catalysed by fructose-1,6-bisphosphatase II / sedoheptulose-1,7-bisphosphatase: glpX.
(11) Sedoheptulose 7-phosphate + D-Glyceraldehyde 3-phosphate <=> D-Ribose 5-phosphate + D-Xylulose 5-phosphate. Reaction R01641 (tkt), as in step 6 of module M00004.
(12) D-Ribose 5-phosphate <=> D-Ribulose 5-phosphate. Reaction R01056 (rpiA), as in step 5 of module M00004.
(13) From the product of step 11: D-Xylulose 5-phosphate <=> D-Ribulose 5-phosphate. Reaction R01529 (BSPT2_I0857), as in step 4 of module M00004.
(14) D-Ribulose 5-phosphate <=> D-Ribulose 1,5-bisphosphate. Reaction R01523. No gene is listed for this step.

Cobalamin biosynthesis, anaerobic, uroporphyrinogen III => sirohydrochlorin => cobyrinate a,c-diamide (module M00924, partly present)
(1) Uroporphyrinogen III <=> Precorrin 2. 2 S-Adenosyl-L-methionine + Uroporphyrinogen III <=> 2 S-Adenosyl-L-homocysteine + Precorrin 2 (R03194, EC 2.1.1.107). Catalysed by uroporphyrin-III C-methyltransferase / precorrin-2 dehydrogenase / sirohydrochlorin ferrochelatase: cysG (BSPT2_I0181); uroporphyrin-III C-methyltransferase: BSPT2_I0398.
(2) Precorrin 2 <=> Sirohydrochlorin. Precorrin 2 + NAD+ <=> Sirohydrochlorin + NADH + H+ (R03947, EC 1.3.1.76). Catalysed by uroporphyrin-III C-methyltransferase / precorrin-2 dehydrogenase / sirohydrochlorin ferrochelatase: cysG.
(3) Sirohydrochlorin <=> Cobalt-sirohydrochlorin. Reaction R05807. No gene is listed for this step.
(4) Cobalt-sirohydrochlorin <=> Cobalt-factor III. Cobalt-sirohydrochlorin + S-Adenosyl-L-methionine <=> Cobalt-factor III + S-Adenosyl-L-homocysteine (R05808, EC 2.1.1.151). Catalysed by precorrin-2/cobalt-factor-2 C20-methyltransferase: BSPT2_I0407.
(5) Cobalt-factor III <=> Cobalt-precorrin 4. S-Adenosyl-L-methionine + Cobalt-factor III + Reduced acceptor <=> S-Adenosyl-L-homocysteine + Cobalt-precorrin 4 + Acceptor (R11580, EC 2.1.1.272). Catalysed by precorrin-3B C17-methyltransferase / cobalt-factor III methyltransferase: cobE (BSPT2_I0394); cobalt-precorrin 5A hydrolase / cobalt-factor III methyltransferase / precorrin-3B C17-methyltransferase: cobJ (BSPT2_I0406).
(6) Cobalt-precorrin 4 <=> Cobalt-precorrin 5A. Cobalt-precorrin 4 + S-Adenosyl-L-methionine <=> Cobalt-precorrin 5A + S-Adenosyl-L-homocysteine (R05810, EC 2.1.1.271). Catalysed by precorrin-4/cobalt-precorrin-4 C11-methyltransferase: cobM (BSPT2_I0395).
(7) Cobalt-precorrin 5A <=> Cobalt-precorrin 5B. Cobalt-precorrin 5A + H2O <=> Cobalt-precorrin 5B + Acetaldehyde (R07772, EC 3.7.1.12). Catalysed by cobalt-precorrin 5A hydrolase / cobalt-factor III methyltransferase / precorrin-3B C17-methyltransferase: cobJ.
(8) Cobalt-precorrin 5B <=> Cobalt-precorrin 6. Cobalt-precorrin 5B + S-Adenosyl-L-methionine <=> Cobalt-precorrin 6 + S-Adenosyl-L-homocysteine (R07773, EC 2.1.1.195). Catalysed by cobalt-precorrin-5B (C1)-methyltransferase: BSPT2_I0397.
(9) Cobalt-precorrin 6 <=> Cobalt-dihydro-precorrin 6. Cobalt-precorrin 6 + NADH + H+ <=> Cobalt-dihydro-precorrin 6 + NAD+ (R05812, EC 1.3.1.106). Catalysed by precorrin-6A/cobalt-precorrin-6A reductase: BSPT2_I0396.
(10) Cobalt-dihydro-precorrin 6 <=> Cobalt-precorrin 7. Cobalt-dihydro-precorrin 6 + S-Adenosyl-L-methionine <=> Cobalt-precorrin 7 + S-Adenosyl-L-homocysteine + CO2 (R07774, EC 2.1.1.196). Catalysed by precorrin-6B C5,15-methyltransferase / cobalt-precorrin-6B C5,C15-methyltransferase: cbiE (BSPT2_I0410).
(11) Cobalt-precorrin 7 <=> Cobalt-precorrin 8. Cobalt-precorrin 7 + S-Adenosyl-L-methionine <=> Cobalt-precorrin 8 + S-Adenosyl-L-homocysteine (R07775, EC 2.1.1.289). Catalysed by precorrin-6B C5,15-methyltransferase / cobalt-precorrin-6B C5,C15-methyltransferase: cbiE.
(12) Cobalt-precorrin 8 <=> Cobyrinate (R05814, EC 5.4.99.60). Catalysed by precorrin-8X/cobalt-precorrin-8 methylmutase: cobH (BSPT2_I0408).
(13) Cobyrinate <=> Cob(II)yrinate a,c diamide. Cobyrinate + 2 L-Glutamine + 2 ATP + 2 H2O <=> Cob(II)yrinate a,c diamide + 2 L-Glutamate + 2 ADP + 2 Orthophosphate (R05815, EC 6.3.5.11). Catalysed by cobyrinic acid a,c-diamide synthase: cobB (BSPT2_I0399).

Heme biosynthesis, plants and bacteria, glutamate => heme (module M00121, partly present)
(1) L-Glutamate <=> L-Glutamyl-tRNA(Glu). tRNA(Glu) + L-Glutamate + ATP <=> L-Glutamyl-tRNA(Glu) + Diphosphate + AMP (R05578, EC 6.1.1.17). Catalysed by glutamyl-tRNA synthetase: gltX-2 (BSPT2_I0552), gltX (BSPT2_I0686).
(2) L-Glutamyl-tRNA(Glu) <=> (S)-4-Amino-5-oxopentanoate. Reaction R04109. No gene is listed for this step.
(3) (S)-4-Amino-5-oxopentanoate <=> 5-Aminolevulinate. 5-Aminolevulinate <=> (S)-4-Amino-5-oxopentanoate (R02272, EC 5.4.3.8). Catalysed by glutamate-1-semialdehyde 2,1-aminomutase: hemL (BSPT2_II0392), BSPT2_II1066.
(4) 5-Aminolevulinate <=> Porphobilinogen. 2 5-Aminolevulinate <=> Porphobilinogen + 2 H2O (R00036, EC 4.2.1.24). Catalysed by porphobilinogen synthase: BSPT2_I0948.
(5) Porphobilinogen <=> Hydroxymethylbilane. 4 Porphobilinogen + H2O <=> Hydroxymethylbilane + 4 Ammonia (R00084, EC 2.5.1.61). Catalysed by hydroxymethylbilane synthase: hemC (BSPT2_I1687).
(6) Hydroxymethylbilane <=> Uroporphyrinogen III. Hydroxymethylbilane <=> Uroporphyrinogen III + H2O (R03165, EC 4.2.1.75). Catalysed by uroporphyrinogen-III synthase: BSPT2_I1686.
(7) Uroporphyrinogen III <=> Coproporphyrinogen III. Uroporphyrinogen III <=> Coproporphyrinogen III + 4 CO2 (R03197, EC 4.1.1.37). Catalysed by uroporphyrinogen decarboxylase: hemE (BSPT2_I1864).
(8) Coproporphyrinogen III <=> Protoporphyrinogen IX. Coproporphyrinogen III + Oxygen <=> Protoporphyrinogen IX + 2 CO2 + 2 H2O (R03220, EC 1.3.3.3). Catalysed by coproporphyrinogen III oxidase: BSPT2_I1568. Alternatively: Coproporphyrinogen III + 2 S-Adenosyl-L-methionine <=> Protoporphyrinogen IX + 2 CO2 + 2 L-Methionine + 2 5'-Deoxyadenosine (R06895, EC 1.3.98.3). Catalysed by oxygen-independent coproporphyrinogen III oxidase: hemN-1 (BSPT2_I1050), hemN (BSPT2_II1390).
(9) Protoporphyrinogen IX <=> Protoporphyrin. Protoporphyrinogen IX + 3 Acceptor <=> Protoporphyrin + 3 Reduced acceptor (R12605, EC 1.3.99.-). Catalysed by protoporphyrinogen IX oxidase: BSPT2_I1863.
(10) Protoporphyrin <=> Heme. Protoporphyrin + Fe2+ <=> Heme + 2 H+ (R00310, EC 4.98.1.1). Catalysed by protoporphyrin/coproporphyrin ferrochelatase: BSPT2_II0044.

Cobalamin biosynthesis, aerobic, uroporphyrinogen III => precorrin 2 => cobyrinate a,c-diamide (module M00925, partly present)
(1) Uroporphyrinogen III <=> Precorrin 2. Reaction R03194 (cysG, BSPT2_I0398), as in step 1 of module M00924.
(2) Precorrin 2 <=> Precorrin 3A. S-Adenosyl-L-methionine + Precorrin 2 <=> S-Adenosyl-L-homocysteine + Precorrin 3A + H+ (R03948, EC 2.1.1.130). Catalysed by precorrin-2/cobalt-factor-2 C20-methyltransferase: BSPT2_I0407.
(3) Precorrin 3A <=> Precorrin 3B. Precorrin 3A + Oxygen + NADH + H+ <=> Precorrin 3B + NAD+ + H2O (R05217, EC 1.14.13.83). Catalysed by precorrin-3B synthase: cobG (BSPT2_I0409).
(4) Precorrin 3B <=> Precorrin 4. S-Adenosyl-L-methionine + Precorrin 3B <=> S-Adenosyl-L-homocysteine + Precorrin 4 (R05180, EC 2.1.1.131). Catalysed by precorrin-3B C17-methyltransferase / cobalt-factor III methyltransferase: cobE; cobalt-precorrin 5A hydrolase / cobalt-factor III methyltransferase / precorrin-3B C17-methyltransferase: cobJ.
(5) Precorrin 4 <=> Precorrin 5. S-Adenosyl-L-methionine + Precorrin 4 <=> S-Adenosyl-L-homocysteine + Precorrin 5 (R05181, EC 2.1.1.133). Catalysed by precorrin-4/cobalt-precorrin-4 C11-methyltransferase: cobM.
(6) Precorrin 5 <=> Precorrin 6X. Reaction R05219. No gene is listed for this step.
(7) Precorrin 6X <=> Precorrin 6Y. Precorrin 6Y + NADP+ <=> Precorrin 6X + NADPH + H+ (R05150, EC 1.3.1.54). Catalysed by precorrin-6A/cobalt-precorrin-6A reductase: BSPT2_I0396.
(8) Precorrin 6Y <=> Precorrin 8X. 2 S-Adenosyl-L-methionine + Precorrin 6Y <=> 2 S-Adenosyl-L-homocysteine + Precorrin 8X + CO2 (R05149, EC 2.1.1.132). Catalysed by precorrin-6B C5,15-methyltransferase / cobalt-precorrin-6B C5,C15-methyltransferase: cbiE.
(9) Precorrin 8X <=> Hydrogenobyrinate (R05177, EC 5.4.99.61). Catalysed by precorrin-8X/cobalt-precorrin-8 methylmutase: cobH.
(10) Hydrogenobyrinate <=> Hydrogenobyrinate a,c diamide. Hydrogenobyrinate + 2 L-Glutamine + 2 ATP + 2 H2O <=> Hydrogenobyrinate a,c diamide + 2 Orthophosphate + 2 L-Glutamate + 2 ADP (R05224, EC 6.3.5.9). Catalysed by cobyrinic acid a,c-diamide synthase: cobB.
(11) Hydrogenobyrinate a,c diamide <=> Cob(II)yrinate a,c diamide. Hydrogenobyrinate a,c diamide + Cobalt ion + ATP + H2O <=> Cob(II)yrinate a,c diamide + Orthophosphate + ADP + H+ (R05227, EC 6.6.1.2). Catalysed by cobaltochelatase CobN: BSPT2_I0389; cobaltochelatase CobS: cobS (BSPT2_I1822); cobaltochelatase CobT: cobT (BSPT2_I1821).

KDO2-lipid A biosynthesis, Raetz pathway, LpxL-LpxM type (module M00060, partly present)
(1) UDP-N-acetyl-alpha-D-glucosamine <=> UDP-3-O-(3-hydroxytetradecanoyl)-N-acetylglucosamine. (3R)-3-Hydroxytetradecanoyl-[acyl-carrier protein] + UDP-N-acetyl-alpha-D-glucosamine <=> Acyl-carrier protein + UDP-3-O-(3-hydroxytetradecanoyl)-N-acetylglucosamine (R04567, EC 2.3.1.129). Catalysed by UDP-N-acetylglucosamine acyltransferase: BSPT2_I0548.
(2) UDP-3-O-(3-hydroxytetradecanoyl)-N-acetylglucosamine <=> UDP-3-O-(3-hydroxytetradecanoyl)-D-glucosamine. UDP-3-O-(3-hydroxytetradecanoyl)-N-acetylglucosamine + H2O <=> UDP-3-O-(3-hydroxytetradecanoyl)-D-glucosamine + Acetate (R04587, EC 3.5.1.108). Catalysed by UDP-3-O-[3-hydroxymyristoyl] N-acetylglucosamine deacetylase: lpxC (BSPT2_I1439).
(3) UDP-3-O-(3-hydroxytetradecanoyl)-D-glucosamine <=> UDP-2,3-bis(3-hydroxytetradecanoyl)glucosamine. UDP-3-O-(3-hydroxytetradecanoyl)-D-glucosamine + (3R)-3-Hydroxytetradecanoyl-[acyl-carrier protein] <=> UDP-2,3-bis(3-hydroxytetradecanoyl)glucosamine + Acyl-carrier protein (R04550, EC 2.3.1.191). Catalysed by UDP-3-O-[3-hydroxymyristoyl] glucosamine N-acyltransferase: BSPT2_I0546.
(4) UDP-2,3-bis(3-hydroxytetradecanoyl)glucosamine <=> Lipid X. UDP-2,3-bis(3-hydroxytetradecanoyl)glucosamine + H2O <=> UMP + Lipid X (R04549, EC 3.6.1.54). Catalysed by UDP-2,3-diacylglucosamine hydrolase: BSPT2_I0549.
(5) UDP-2,3-bis(3-hydroxytetradecanoyl)glucosamine + Lipid X <=> Lipid A disaccharide. UDP-2,3-bis(3-hydroxytetradecanoyl)glucosamine + Lipid X <=> UDP + Lipid A disaccharide (R04606, EC 2.4.1.182). Catalysed by lipid-A-disaccharide synthase: BSPT2_I0550.
(6) Lipid A disaccharide <=> 2,3,2'3'-Tetrakis(3-hydroxytetradecanoyl)-D-glucosaminyl-1,6-beta-D-glucosamine 1,4'-bisphosphate. ATP + Lipid A disaccharide <=> ADP + 2,3,2'3'-Tetrakis(3-hydroxytetradecanoyl)-D-glucosaminyl-1,6-beta-D-glucosamine 1,4'-bisphosphate (R04657, EC 2.7.1.130). Catalysed by tetraacyldisaccharide 4'-kinase: lpxK (BSPT2_II0178).
(7) 2,3,2'3'-Tetrakis(3-hydroxytetradecanoyl)-D-glucosaminyl-1,6-beta-D-glucosamine 1,4'-bisphosphate <=> 3-Deoxy-D-manno-octulosonyl-lipid IV(A). 2,3,2'3'-Tetrakis(3-hydroxytetradecanoyl)-D-glucosaminyl-1,6-beta-D-glucosamine 1,4'-bisphosphate + CMP-3-deoxy-D-manno-octulosonate <=> 3-Deoxy-D-manno-octulosonyl-lipid IV(A) + CMP (R04658, EC 2.4.99.12). Catalysed by 3-deoxy-D-manno-octulosonic-acid transferase: BSPT2_II0177.
(8) 3-Deoxy-D-manno-octulosonyl-lipid IV(A) <=> KDO2-lipid IVA. 3-Deoxy-D-manno-octulosonyl-lipid IV(A) + CMP-3-deoxy-D-manno-octulosonate <=> KDO2-lipid IVA + CMP (R05074, EC 2.4.99.13). Catalysed by 3-deoxy-D-manno-octulosonic-acid transferase: BSPT2_II0177.
(9) KDO2-lipid IVA <=> Lauroyl-KDO2-lipid IV(A). Dodecanoyl-[acyl-carrier protein] + KDO2-lipid IVA <=> Lauroyl-KDO2-lipid IV(A) + Acyl-carrier protein (R05146, EC 2.3.1.241). Catalysed by Kdo2-lipid IVA lauroyltransferase/acyltransferase: BSPT2_I0856.
(10) Lauroyl-KDO2-lipid IV(A) <=> KDO2-lipid A. Reaction R05075. No gene is listed for this step.
